One subsystem of Evidenced-Zma-Model_SEED_model (cropsinsilico/tissue-specific-FBA-models), a genome-scale metabolic model of Zea mays: 4 reactions.
The model file names no subsystems; reactions are grouped by the subsystem or pathway that their identifiers have in BiGG, VMH, KEGG or MetaCyc, so a group may be only a fragment of its pathway.

1. alkene,NADH:oxygen oxidoreductase, EC 1.14.13.69
   Propene + H+ + O2 + NADH -> (S)-1,2-Epoxypropane + H2O + NAD  (cytosol_0)
   Genes: unknown gene

2. S-2-hydroxypropyl-CoM 2-mercaptoethanesulfonate lyase epoxyalkane-ring-forming, EC 4.4.1.23
   CoM + (S)-1,2-Epoxypropane -> 2-(S)-Hydroxypropyl-CoM  (cytosol_0)
   Genes: unknown gene

3. 2-(2-(S)-Hydroxypropylthio)ethanesulfonate dehydrogenase, EC 1.1.1.269
   2-(S)-Hydroxypropyl-CoM + NAD -> 2-Oxopropyl-CoM + NADH + H+  (cytosol_0)
   Genes: unknown gene

4. 2-mercaptoethanesulfonate acetoacetate NADP oxidoreductase decarboxylating, EC 1.8.1.5
   2-Oxopropyl-CoM + NADPH + CO2 -> CoM + Acetoacetate + NADP  (cytosol_0)
   Genes: unknown gene

Subsystem: propene degradation